# Nitrogen metabolism - Mycobacterium sp. djl-10
KEGG pathway myj00910
Organism: Mycobacterium sp. djl-10 (Prokaryotes > Bacteria > Actinomycetota > Mycobacterium)
Derived from the reference map by orthology, which does not show that the pathway is active here.
Only part of this genome's gene assignments is listed here.
Class: Metabolism > Energy metabolism

[Reactions]
* Ammonia => L-Glutamine. ATP + L-Glutamate + Ammonia <=> ADP + Orthophosphate + L-Glutamine (R00253, EC 6.3.1.2). Catalysed by glutamine synthetase: BCA37_22030, BCA37_28735.
* L-Glutamate <=> Ammonia. L-Glutamate + NADP+ + H2O <=> 2-Oxoglutarate + Ammonia + NADPH + H+ (R00248, EC 1.4.1.13). Catalysed by glutamate synthase (NADPH) small chain: gltD (BCA37_00485), gltD (BCA37_14900).
* L-Glutamine => L-Glutamate. 2 L-Glutamate + NADP+ <=> L-Glutamine + 2-Oxoglutarate + NADPH + H+ (R00114, EC 1.4.1.13). Catalysed by glutamate synthase (NADPH) small chain: gltD.
* CO2 => HCO3-. HCO3- + H+ <=> CO2 + H2O (R10092, EC 4.2.1.1). Catalysed by carbonic anhydrase: BCA37_23445.
* Formamide => Ammonia + Formate. Formamide + H2O <=> Formate + Ammonia (R00524, EC 3.5.1.49). Catalysed by formamidase: BCA37_17175.
* Nitrile => Ammonia. Nitrile + 2 H2O <=> Carboxylate + Ammonia (R00540, EC 3.5.5.1). Catalysed by nitrilase: BCA37_09910.
